Cucumis_sativus_SEED_model (dengxiao01/model_contorl): Pyruvate metabolism
Organism: Cucumis sativus
6 reactions and 7 genes.
The model file names no subsystems; reactions are grouped by the subsystem or pathway that their identifiers have in BiGG, VMH, KEGG or MetaCyc, so a group may be only a fragment of its pathway.

- NAD + L-Malate => NADH + CO2 + Pyruvate in the mitochondria_0. S malate NAD plus oxidoreductase decarboxylating m0 (EC 1.1.1.38, 1.1.1.39), encoded by Cucsa.256990.1.
- NADP + L-Malate => NADPH + CO2 + Pyruvate in the stroma_0. (S)-Malate:NADP+ oxidoreductase(oxaloacetate-decarboxylating) (EC 1.1.1.40), encoded by Cucsa.288880.1 or Cucsa.161140.1 or Cucsa.278560.1 or Cucsa.361060.1.
- ATP + Phosphate + Pyruvate => PPi + AMP + Phosphoenolpyruvate + 2 H+ in the stroma_0. ATP pyruvate phosphate phosphotransferase d0 (EC 2.7.9.1), encoded by Cucsa.253790.1.
- H2O + Acetyl-CoA + Glyoxalate => CoA + H+ + L-Malate in the cytosol_0. acetyl CoA glyoxylate C acetyltransferase thioester hydrolysing carboxymethyl forming (EC 2.3.3.9, 4.1.3.2), encoded by Cucsa.391970.1.
- NADP + L-Malate => NADPH + CO2 + Pyruvate in the cytosol_0. (S)-Malate:NADP+ oxidoreductase(oxaloacetate-decarboxylating) (EC 1.1.1.40), encoded by Cucsa.288880.1 or Cucsa.161140.1 or Cucsa.278560.1 or Cucsa.361060.1.
- H2O + ATP + Pyruvate => Phosphate + AMP + Phosphoenolpyruvate + 3 H+ in the cytosol_0. ATP:pyruvate,water phosphotransferase (EC 2.7.9.2), encoded by unknown gene.